Intracellular demand in an organism or community that the file does not name
Subsystem of Slophii42_110 (maureencarey/paradigm), a genome-scale metabolic model of an organism or community that the file does not name. It holds 1 reaction.
The model file names no subsystems; reactions are grouped by the subsystem or pathway that their identifiers have in BiGG, VMH, KEGG or MetaCyc, so a group may be only a fragment of its pathway.

Boundary reactions, cytosol, leaves the system: biomass.